# Cardiolipin Biosynthesis CL(18:1(9Z)/22:5(4Z,7Z,10Z,13Z,16Z)/20:3(11Z,14Z,17Z)/20:5(5Z,8Z,11Z,14Z,17Z)) (PW217719)

Organism: Homo sapiens
Category: Metabolic

## Summary
Cardiolipin (CL) is an important component of the inner mitochondrial membrane where it constitutes about 20% of the total lipid composition. It is essential for the optimal function of numerous enzymes that are involved in mitochondrial energy metabolism (Wikipedia). Cardiolipin biosynthesis occurs mainly in the mitochondria, but there also exists an alternative synthesis route for CDP-diacylglycerol that takes place in the endoplasmic reticulum. This second route may supplement this pathway. All membrane-localized enzymes are coloured dark green in the image. First, dihydroxyacetone phosphate (or glycerone phosphate) from glycolysis is used by the cytosolic enzyme glycerol-3-phosphate dehydrogenase [NAD(+)] to synthesize sn-glycerol 3-phosphate. Second, the mitochondrial outer membrane enzyme glycerol-3-phosphate acyltransferase esterifies an acyl-group to the sn-1 position of sn-glycerol 3-phosphate to form 1-acyl-sn-glycerol 3-phosphate (lysophosphatidic acid or LPA). Third, the enzyme 1-acyl-sn-glycerol-3-phosphate acyltransferase converts LPA into phosphatidic acid (PA or 1,2-diacyl-sn-glycerol 3-phosphate) by esterifying an acyl-group to the sn-2 position of the glycerol backbone. PA is then transferred to the inner mitochondrial membrane to continue cardiolipin synthesis. Fourth, magnesium-dependent phosphatidate cytidylyltransferase catalyzes the conversion of PA into CDP-diacylglycerol. Fifth, CDP-diacylglycerol--glycerol-3-phosphate 3-phosphatidyltransferase synthesizes phosphatidylglycerophosphate (PGP). Sixth, phosphatidylglycerophosphatase and protein-tyrosine phosphatase dephosphorylates PGP to form phosphatidylglycerol (PG). Last, cardiolipin synthase catalyzes the synthesis of cardiolipin by transferring a phosphatidyl group from a second CDP-diacylglycerol to PG. It requires a divalent metal cation cofactor.

## Reactions among these elements
1. Dihydroxyacetone phosphate + NADH => Glycerol 3-phosphate + NAD; enzyme: Glycerol-3-phosphate dehydrogenase [NAD(+)], cytoplasmic (GPD1)
2. Oleoyl-CoA + Glycerol 3-phosphate => Coenzyme A + LysoPA(18:1(9Z)/0:0); enzyme: Glycerol-3-phosphate acyltransferase (GPAM), glycerol-3-phosphate acyltransferase
3. LysoPA(18:1(9Z)/0:0) + Osbondoyl-CoA => PA(18:1(9Z)/22:5(4Z,7Z,10Z,13Z,16Z)) + Coenzyme A; enzyme: 1-Acyl-sn-glycerol-3-phosphate acyltransferase epsilon (AGPAT5)
4. Cytidine triphosphate + PA(18:1(9Z)/22:5(4Z,7Z,10Z,13Z,16Z)) => Pyrophosphate + CDP-DG(18:1(9Z)/22:5(4Z,7Z,10Z,13Z,16Z)); enzyme: Phosphatidate cytidylyltransferase 2 (CDS2)
5. CDP-DG(18:1(9Z)/22:5(4Z,7Z,10Z,13Z,16Z)) + Glycerol 3-phosphate => PGP(18:1(9Z)/22:5(4Z,7Z,10Z,13Z,16Z)) + Cytidine monophosphate; enzyme: CDP-diacylglycerol--glycerol-3-phosphate 3-phosphatidyltransferase, mitochondrial (PGS1)

## Proteins
Glycerol-3-phosphate dehydrogenase [NAD(+)], cytoplasmic (GPD1, P21695); 1-Acyl-sn-glycerol-3-phosphate acyltransferase epsilon (AGPAT5, Q9NUQ2); Phosphatidate cytidylyltransferase 2 (CDS2, O95674); CDP-diacylglycerol--glycerol-3-phosphate 3-phosphatidyltransferase, mitochondrial (PGS1, Q32NB8); Phosphatidylglycerophosphatase and protein-tyrosine phosphatase 1 (PTPMT1, Q8WUK0); Cardiolipin synthase (CRLS1, Q9UJA2); Glycerol-3-phosphate acyltransferase

## Genes in the diagram
GPAM

## Metabolites
CDP-DG(18:1(9Z)/22:5(4Z,7Z,10Z,13Z,16Z)); Coenzyme A; Cytidine monophosphate; Cytidine triphosphate; Dihydroxyacetone phosphate; Glycerol 3-phosphate; Hydrogen Ion; LysoPA(18:1(9Z)/0:0); NAD; NADH; Oleoyl-CoA; Osbondoyl-CoA; PA(18:1(9Z)/22:5(4Z,7Z,10Z,13Z,16Z)); PG(16:0/16:0); PGP(18:1(9Z)/22:5(4Z,7Z,10Z,13Z,16Z)); Phosphate; Pyrophosphate; Water

## References
PMID 16678169, PMID 21173190, PMID 22409430, PMID 18238778, PMID 16460752